One subsystem of 1287066.3 (emmamglass/Bacterial_Pathogens_GENRE_Database), a genome-scale metabolic model of Enterococcus faecalis DENG1: 3 reactions and 1 gene.
The model file names no subsystems; reactions are grouped by the subsystem or pathway that their identifiers have in BiGG, VMH, KEGG or MetaCyc, so a group may be only a fragment of its pathway.

reaction | equation | compartment | EC | gene rule | PMID
(-)-Limonene,NADPH:oxygen oxidoreductase (6-hydroxylating) | NADPH + O2 + H+ + Limonene -> (-)-trans-Carveol + H2O + NADP | cytosol | 1.14.13.48 | ag:AAC25032 | -
Carveol Dehydrogenase | NADP + (-)-trans-Carveol <-> Carvol + NADPH + H+ | cytosol | 1.1.1.243 | ag:AAC25032 | -
(-)-Limonene,NADPH:oxygen oxidoreductase (7-hydroxylating) | NADPH + O2 + H+ + Limonene -> Perillyl alcohol + H2O + NADP | cytosol | 1.14.13.49 | ag:AAC25032 | -

Subsystem: Monoterpenoid biosynthesis